One subsystem of gapfilled_cpd00050_c0 (C-CoMP-STC/GEM-mit1002), a genome-scale metabolic model of an organism or community that the file does not name: 25 reactions and 33 genes.
The model file names no subsystems; reactions are grouped by the subsystem or pathway that their identifiers have in BiGG, VMH, KEGG or MetaCyc, so a group may be only a fragment of its pathway.

- ATP + L-Aspartate <-> ADP + 4-Phospho-L-aspartate in the cytosol. ATP:L-aspartate 4-phosphotransferase (EC 2.7.2.4), encoded by 756 or 2982.
- NADPH + H+ + 4-Phospho-L-aspartate -> NADP + Phosphate + L-Aspartate4-semialdehyde in the cytosol. L-Aspartate-4-semialdehyde:NADP+ oxidoreductase (phosphorylating) (EC 1.2.1.11), encoded by 2446 or 1308.
- NAD + L-Homoserine <-> NADH + H+ + L-Aspartate4-semialdehyde in the cytosol. L-Homoserine:NAD+ oxidoreductase (EC 1.1.1.3), encoded by 2982.
- NADP + L-Homoserine <-> NADPH + H+ + L-Aspartate4-semialdehyde in the cytosol. L-Homoserine:NADP+ oxidoreductase (EC 1.1.1.3), encoded by 2982.
- H2O + O2 + Aminoacetone -> NH3 + H2O2 + 2-Oxopropanal in the cytosol. Aminoacetone:oxygen oxidoreductase(deaminating)(flavin-containing) (EC 1.4.3.21, 1.4.3.4), encoded by 2596.
- ATP + L-Homoserine -> ADP + H+ + O-Phospho-L-homoserine in the cytosol. ATP:L-homoserine O-phosphotransferase (EC 2.7.1.39), encoded by 2981.
- H2O + O-Phospho-L-homoserine -> Phosphate + L-Threonine in the cytosol. O-phospho-L-homoserine phosphate-lyase (adding water;L-threonine-forming) (EC 4.2.3.1, 4.2.99.2), encoded by 2980.
- L-Threonine -> NH3 + 2-Oxobutyrate in the cytosol. L-threonine ammonia-lyase (2-oxobutanoate-forming) (EC 4.3.1.19), encoded by 3919.
- NAD + L-Threonine <-> NADH + H+ + L-2-Amino-acetoacetate in the cytosol. L-Threonine:NAD+ oxidoreductase (EC 1.1.1.103), encoded by 60.
- H2O + phosphoserine -> Phosphate + L-Serine in the cytosol. O-phospho-L-serine phosphohydrolase (EC 3.1.3.3), encoded by 2618.
- L-Serine -> NH3 + Pyruvate in the cytosol. L-serine ammonia-lyase (EC 4.2.1.13, 4.3.1.17, 4.3.1.19), encoded by (1927 and 1927) or 3333 or 3919.
- Pyruvate + L-Serine <-> L-Alanine + Hydroxypyruvate in the cytosol. L-Serine:pyruvate aminotransferase (EC 2.6.1.51), encoded by 1940 or 1527.
- H2O + Glycine + 5-10-Methylenetetrahydrofolate <-> L-Serine + Tetrahydrofolate in the cytosol. 5,10-Methylenetetrahydrofolate:glycine hydroxymethyltransferase (EC 2.1.2.1), encoded by 536 or 2612.
- L-Serine + Indoleglycerol phosphate -> H2O + L-Tryptophan + Glyceraldehyde3-phosphate in the cytosol. L-serine hydro-lyase [adding 1-C-(indol-3-yl)glycerol 3-phosphate; L-tryptophan and glyceraldehyde-3-phosphate-forming] (EC 4.2.1.20), encoded by 1373 and 1372.
- L-Serine + Homocysteine <-> H2O + (2R)-2-azaniumyl-4-{[(2R)-2-azaniumyl-2-carboxylatoethyl]sulfanyl}butanoate in the cytosol. L-serine hydro-lyase (adding homocysteine; L-cystathionine-forming) (EC 4.2.1.22), no gene assigned.
- Tetrahydrofolate + S-Aminomethyldihydrolipoylprotein -> NH3 + 5-10-Methylenetetrahydrofolate + Dihydrolipolprotein in the cytosol. S-aminomethyldihydrolipoylprotein:(6S)-tetrahydrofolate aminomethyltransferase (ammonia-forming) (EC 2.1.2.10), encoded by 2871 and 2872.
- Glycine + H+ + Lipoylprotein -> CO2 + S-Aminomethyldihydrolipoylprotein in the cytosol. glycine:lipoylprotein oxidoreductase (decarboxylating and acceptor-aminomethylating) (EC 1.4.4.2), encoded by 2870.
- NAD + 3-Phosphoglycerate <-> NADH + H+ + 3-Phosphonooxypyruvate in the cytosol. 3-Phospho-D-glycerate:NAD+ 2-oxidoreductase (EC 1.1.1.95), encoded by 2890 or 3933 or 3054.
- 2-Oxoglutarate + phosphoserine <-> L-Glutamate + 3-Phosphonooxypyruvate in the cytosol. 3-Phosphoserine:2-oxoglutarate aminotransferase (EC 2.6.1.52), encoded by 2107.
- 2-Oxoglutarate + Glycine <-> L-Glutamate + Glyoxalate in the cytosol. Glycine:2-oxoglutarate aminotransferase (EC 2.6.1.4, 2.6.1.44), no gene assigned.
- NAD + Choline <-> NADH + H+ + Betaine aldehyde in the cytosol. choline dehydrogenase (EC 1.1.1.1), encoded by 2808 or 616 or 1394 or 3149 or 358 or 1446.
- H2O + NAD + Betaine aldehyde -> NADH + 2 H+ + BET in the cytosol. p-cumic alcohol:NAD+ oxidoreductase (EC 1.2.1.8), encoded by 2807.
- H2O + NADP + Betaine aldehyde -> NADPH + 2 H+ + BET in the cytosol. p-Cumic alcohol:NADP+ oxidoreductase (EC 1.2.1.8), encoded by 2807.
- Acetyl-CoA + Glycine -> CoA + L-2-Amino-acetoacetate in the cytosol. Acetyl-CoA:glycine C-acetyltransferase (EC 2.3.1.29), encoded by 59.
- H2O + O2 + Glycine -> NH3 + H2O2 + Glyoxalate in the cytosol. glycine:oxygen oxidoreductase (deaminating) (EC 1.4.3.19, 1.4.3.2, 1.4.3.3), no gene assigned.

Subsystem: Glycine, serine and threonine metabolism